Unassigned in an organism or community that the file does not name
Subsystem of target_model_Cluster04_nrps (kaist-sbml/gem), a genome-scale metabolic model of an organism or community that the file does not name. It holds 13 reactions and 51 genes.

- trans-Aconitate + S-Adenosyl-L-methionine -> S-Adenosyl-L-homocysteine + E-3-carboxy-2-pentenedioate 6-methyl ester in the cytoplasm. Trans-aconitate methyltransferase (EC 2.1.1.144), encoded by SAP1_RS18510.
- 2 Hydrogen peroxide -> 2 H2O + O2 in the cytoplasm. catalase (EC 1.11.1.21, 1.11.1.6), encoded by SAP1_RS02240 or SAP1_RS16755 or SAP1_RS10695 or SAP1_RS15895 or (SAP1_RS02240 and SAP1_RS16755 and SAP1_RS10695 and SAP1_RS15895 and SAP1_RS28975 and SAP1_RS29325) or SAP1_RS02240 or SAP1_RS16755 or SAP1_RS10695 or SAP1_RS15895.
- NADPH + Crotonoyl-CoA + CO2 -> NADP+ + (2S)-ethylmalonyl-CoA in the cytoplasm. crotonyl-CoA carboxylase/reductase, encoded by SAP1_RS15065 or SAP1_RS02590 or SAP1_RS10105.
- (2S)-ethylmalonyl-CoA <-> (2R)-ethylmalonyl-CoA in the cytoplasm. ethylmalonyl-CoA epimerase, encoded by SAP1_RS14900.
- (2R)-ethylmalonyl-CoA <-> (2S)-methylsuccinyl-CoA in the cytoplasm. (2R)-ethylmalonyl-CoA CoA-carbonylmutase, encoded by SAP1_RS10765 or SAP1_RS15145 or SAP1_RS10110 or SAP1_RS17555 or SAP1_RS14775.
- Choline + NAD+ -> H+ + NADH + Betaine aldehyde in the cytoplasm. choline dehydrogenase (EC 1.1.1, 1.1.1.1), encoded by SAP1_RS17820 or SAP1_RS35775 or SAP1_RS08620.
- NAD+ + H2O + Betaine aldehyde -> 2 H+ + NADH + Glycine betaine in the cytoplasm. betaine-aldehyde dehydrogenase (EC 1.2.1.8), encoded by SAP1_RS17825 or SAP1_RS33980 or SAP1_RS06455 or SAP1_RS13545 or SAP1_RS13635 or SAP1_RS27635 or SAP1_RS35785 or SAP1_RS30250 or SAP1_RS04430 or SAP1_RS24095 or SAP1_RS14230 or SAP1_RS17380 or SAP1_RS08625 or SAP1_RS19705 or SAP1_RS36740 or SAP1_RS13490 or SAP1_RS34645 or SAP1_RS36865 or SAP1_RS25945 or SAP1_RS36965.
- Betaine aldehyde + NADP+ + H2O -> 2 H+ + Glycine betaine + NADPH in the cytoplasm. betaine-aldehyde dehydrogenase (EC 1.2.1.8), encoded by SAP1_RS17825 or SAP1_RS33980 or SAP1_RS06455 or SAP1_RS13545 or SAP1_RS13635 or SAP1_RS27635 or SAP1_RS35785 or SAP1_RS30250 or SAP1_RS04430 or SAP1_RS24095 or SAP1_RS14230 or SAP1_RS17380 or SAP1_RS08625 or SAP1_RS19705 or SAP1_RS36740 or SAP1_RS13490 or SAP1_RS34645 or SAP1_RS36865 or SAP1_RS25945 or SAP1_RS36965.
- 2 Reduced glutathione + Hydrogen peroxide -> Oxidized glutathione + 2 H2O in the cytoplasm. glutathione peridoxase (EC 1.11.1.9), encoded by SAP1_RS19605.
- H2O + CO2 <-> Bicarbonate + H+ in the cytoplasm. HCO3 equilibration reaction (EC 4.2.1.1), encoded by SAP1_RS31555 or SCO3721 or SAP1_RS11630 or SAP1_RS29265.
- 2 H+ + 2 Superoxide anion -> O2 + Hydrogen peroxide in the cytoplasm. superoxide dismutase (EC 1.15.1.1), encoded by SAP1_RS28005 or SAP1_RS15580.
- Hydrogen peroxide + Reduced thioredoxin -> Oxidized thioredoxin + 2 H2O in the cytoplasm. hydrogen peroxide reductase (thioredoxin) (EC 1.11.1.15, 1.11.1.16), encoded by SAP1_RS26780 or SAP1_RS22335 or SAP1_RS14660 or SAP1_RS22335 or SAP1_RS14660.
- Urate + O2 + 2 H2O -> Allantoin + Hydrogen peroxide + CO2 in the cytoplasm. uricase (EC 1.7.3.3), encoded by SAP1_RS10660 and SAP1_RS10655.

Genes: SAP1_RS18510, SAP1_RS17825, SAP1_RS33980, SAP1_RS06455, SAP1_RS13545, SAP1_RS13635, SAP1_RS27635, SAP1_RS35785, SAP1_RS30250, SAP1_RS04430, SAP1_RS24095, SAP1_RS14230, SAP1_RS17380, SAP1_RS08625, SAP1_RS19705, SAP1_RS36740, SAP1_RS13490, SAP1_RS34645, SAP1_RS36865, SAP1_RS25945, SAP1_RS36965, SAP1_RS02240, SAP1_RS16755, SAP1_RS10695, SAP1_RS15895, SAP1_RS28975, SAP1_RS29325, SAP1_RS15065, SAP1_RS02590, SAP1_RS10105, SAP1_RS17820, SAP1_RS35775, SAP1_RS08620, SAP1_RS10765, SAP1_RS15145, SAP1_RS10110, SAP1_RS17555, SAP1_RS14775, SAP1_RS14900, SAP1_RS19605, SAP1_RS31555, SCO3721, SAP1_RS11630, SAP1_RS29265, SAP1_RS28005, SAP1_RS15580, SAP1_RS26780, SAP1_RS22335, SAP1_RS14660, SAP1_RS10660, SAP1_RS10655